4-aminobutanoate degradation V in an organism or community that the file does not name
Subsystem of B_producta (DriesClose/Validation-PaRMMoSaHN), a genome-scale metabolic model of an organism or community that the file does not name. It holds 5 reactions and 5 genes.

1. L-Glutamate:NAD+ oxidoreductase (deaminating), EC 1.4.1.3
   H2O + NAD + L-Glutamate <=> H+ + NH3 + NADH + 2-Oxoglutarate  (cytosol)
   Genes: OCPOBL_28520

2. 4-Hydroxybutanoate:NAD+ oxidoreductase, EC 1.1.1.61
   NAD + 4-Hydroxybutanoate <=> H+ + NADH + 4-Oxobutanoate  (cytosol)
   Genes: OCPOBL_14770 or OCPOBL_18875

3. 4-hydroxybutanoyl-CoA hydro-lyase, EC 4.2.1.120
   4-Hydroxybutyryl-CoA => H2O + 3-Butenoyl-CoA  (cytosol)
   Genes: OCPOBL_18990

4. 4-hydroxybutanoyl-CoA dehydratase, EC 4.2.1.120
   4-Hydroxybutyryl-CoA => H2O + Crotonyl-CoA  (cytosol)
   Genes: OCPOBL_18990

5. Butyryl-CoA dehydrogenase (Etf complex), EC 1.3.1.109
   2 NADH + Crotonyl-CoA + 2 Oxidizedferredoxin => 2 NAD + Butyryl-CoA + 2 Reducedferredoxin  (cytosol)
   Genes: OCPOBL_18970

Genes: OCPOBL_28520, OCPOBL_14770, OCPOBL_18875, OCPOBL_18990, OCPOBL_18970